lipid remodeling, cold stress in an organism or community that the file does not name (part 1 of 3)
Subsystem of Model Exported from COBRA Toolbox (emilpaulitz/PCM), a genome-scale metabolic model of an organism or community that the file does not name. It holds 306 reactions and 2 genes.

1. phytyl ester synthase, EC 2.3.1.-
   [FA0706] 18:1(9Z)-acp [Oleoyl-(acyl-carrier-protein)] [chloroplast] + [GL0201] DG(16:2(7Z,10Z)/16:2(7Z,10Z)) [chloroplastMembrane] -> holo-[acyl-carrier-protein] [chloroplast] + [GL0301] TG(16:2(7Z,10Z)_16:2(7Z,10Z)_18:1(9Z)) [plastoglobuli]
   Genes: ATSus_1_1G49760

2. phytyl ester synthase, EC 2.3.1.-
   [FA0706] 18:1(9Z)-acp [Oleoyl-(acyl-carrier-protein)] [chloroplast] + [GL0201] DG(16:2(7Z,10Z)/16:2(7Z,10Z)) [chloroplastMembrane] -> holo-[acyl-carrier-protein] [chloroplast] + [GL0301] TG(16:2(7Z,10Z)_16:2(7Z,10Z)_18:1(9Z)) [plastoglobuli]
   Genes: ATSus_1_3G35930

3. phytyl ester synthase, EC 2.3.1.-
   [FA0706] 18:1(9Z)-acp [Oleoyl-(acyl-carrier-protein)] [chloroplast] + [GL0201] DG(16:2(7Z,10Z)/16:3(7Z,10Z,13Z)) [chloroplastMembrane] -> holo-[acyl-carrier-protein] [chloroplast] + [GL0301] TG(16:2(7Z,10Z)_16:3(7Z,10Z,13Z)_18:1(9Z)) [plastoglobuli]
   Genes: ATSus_1_1G49760

4. phytyl ester synthase, EC 2.3.1.-
   [FA0706] 18:1(9Z)-acp [Oleoyl-(acyl-carrier-protein)] [chloroplast] + [GL0201] DG(16:2(7Z,10Z)/16:3(7Z,10Z,13Z)) [chloroplastMembrane] -> holo-[acyl-carrier-protein] [chloroplast] + [GL0301] TG(16:2(7Z,10Z)_16:3(7Z,10Z,13Z)_18:1(9Z)) [plastoglobuli]
   Genes: ATSus_1_3G35930

5. phytyl ester synthase, EC 2.3.1.-
   [FA0706] 18:1(9Z)-acp [Oleoyl-(acyl-carrier-protein)] [chloroplast] + [GL0201] DG(18:1(9Z)/16:0), prokaryotic [chloroplastMembrane] -> holo-[acyl-carrier-protein] [chloroplast] + [GL0301] TG(18:1(9Z)/16:0/18:1(9Z)) [plastoglobuli]
   Genes: ATSus_1_1G49760

6. phytyl ester synthase, EC 2.3.1.-
   [FA0706] 18:1(9Z)-acp [Oleoyl-(acyl-carrier-protein)] [chloroplast] + [GL0201] DG(18:1(9Z)/16:0), prokaryotic [chloroplastMembrane] -> holo-[acyl-carrier-protein] [chloroplast] + [GL0301] TG(18:1(9Z)/16:0/18:1(9Z)) [plastoglobuli]
   Genes: ATSus_1_3G35930

7. phytyl ester synthase, EC 2.3.1.-
   [FA0706] 18:1(9Z)-acp [Oleoyl-(acyl-carrier-protein)] [chloroplast] + [GL0201] DG(18:1(9Z)/16:1(7Z)), prokaryotic [chloroplastMembrane] -> holo-[acyl-carrier-protein] [chloroplast] + [GL0301] TG(18:1(9Z)/16:1(7Z)/18:1(9Z)) [plastoglobuli]
   Genes: ATSus_1_1G49760

8. phytyl ester synthase, EC 2.3.1.-
   [FA0706] 18:1(9Z)-acp [Oleoyl-(acyl-carrier-protein)] [chloroplast] + [GL0201] DG(18:1(9Z)/16:1(7Z)), prokaryotic [chloroplastMembrane] -> holo-[acyl-carrier-protein] [chloroplast] + [GL0301] TG(18:1(9Z)/16:1(7Z)/18:1(9Z)) [plastoglobuli]
   Genes: ATSus_1_3G35930

9. phytyl ester synthase, EC 2.3.1.-
   [FA0706] 18:1(9Z)-acp [Oleoyl-(acyl-carrier-protein)] [chloroplast] + [GL0201] DG(18:1(9Z)/16:2(7Z,10Z)), prokaryotic [chloroplastMembrane] -> holo-[acyl-carrier-protein] [chloroplast] + [GL0301] TG(18:1(9Z)/16:2(7Z,10Z)/18:1(9Z)) [plastoglobuli]
   Genes: ATSus_1_1G49760

10. phytyl ester synthase, EC 2.3.1.-
   [FA0706] 18:1(9Z)-acp [Oleoyl-(acyl-carrier-protein)] [chloroplast] + [GL0201] DG(18:1(9Z)/16:2(7Z,10Z)), prokaryotic [chloroplastMembrane] -> holo-[acyl-carrier-protein] [chloroplast] + [GL0301] TG(18:1(9Z)/16:2(7Z,10Z)/18:1(9Z)) [plastoglobuli]
   Genes: ATSus_1_3G35930

11. phytyl ester synthase, EC 2.3.1.-
   [FA0706] 18:1(9Z)-acp [Oleoyl-(acyl-carrier-protein)] [chloroplast] + [GL0201] DG(18:2(9Z,12Z)/16:1(7Z)), prokaryotic [chloroplastMembrane] -> holo-[acyl-carrier-protein] [chloroplast] + [GL0301] TG(16:1(7Z)_18:1(9Z)_18:2(9Z,12Z)) [plastoglobuli]
   Genes: ATSus_1_1G49760

12. phytyl ester synthase, EC 2.3.1.-
   [FA0706] 18:1(9Z)-acp [Oleoyl-(acyl-carrier-protein)] [chloroplast] + [GL0201] DG(18:2(9Z,12Z)/16:1(7Z)), prokaryotic [chloroplastMembrane] -> holo-[acyl-carrier-protein] [chloroplast] + [GL0301] TG(16:1(7Z)_18:1(9Z)_18:2(9Z,12Z)) [plastoglobuli]
   Genes: ATSus_1_3G35930

13. phytyl ester synthase, EC 2.3.1.-
   [FA0706] 18:1(9Z)-acp [Oleoyl-(acyl-carrier-protein)] [chloroplast] + [GL0201] DG(18:2(9Z,12Z)/16:2(7Z,10Z)), prokaryotic [chloroplastMembrane] -> holo-[acyl-carrier-protein] [chloroplast] + [GL0301] TG(16:2(7Z,10Z)_18:1(9Z)_18:2(9Z,12Z)) [plastoglobuli]
   Genes: ATSus_1_1G49760

14. phytyl ester synthase, EC 2.3.1.-
   [FA0706] 18:1(9Z)-acp [Oleoyl-(acyl-carrier-protein)] [chloroplast] + [GL0201] DG(18:2(9Z,12Z)/16:2(7Z,10Z)), prokaryotic [chloroplastMembrane] -> holo-[acyl-carrier-protein] [chloroplast] + [GL0301] TG(16:2(7Z,10Z)_18:1(9Z)_18:2(9Z,12Z)) [plastoglobuli]
   Genes: ATSus_1_3G35930

15. phytyl ester synthase, EC 2.3.1.-
   [FA0706] 18:1(9Z)-acp [Oleoyl-(acyl-carrier-protein)] [chloroplast] + [GL0201] DG(18:2(9Z,12Z)/16:3(7Z,10Z,13Z)), prokaryotic [chloroplastMembrane] -> holo-[acyl-carrier-protein] [chloroplast] + [GL0301] TG(16:3(7Z,10Z,13Z)_18:1(9Z)_18:2(9Z,12Z)) [plastoglobuli]
   Genes: ATSus_1_1G49760

16. phytyl ester synthase, EC 2.3.1.-
   [FA0706] 18:1(9Z)-acp [Oleoyl-(acyl-carrier-protein)] [chloroplast] + [GL0201] DG(18:2(9Z,12Z)/16:3(7Z,10Z,13Z)), prokaryotic [chloroplastMembrane] -> holo-[acyl-carrier-protein] [chloroplast] + [GL0301] TG(16:3(7Z,10Z,13Z)_18:1(9Z)_18:2(9Z,12Z)) [plastoglobuli]
   Genes: ATSus_1_3G35930

17. phytyl ester synthase, EC 2.3.1.-
   [FA0706] 18:1(9Z)-acp [Oleoyl-(acyl-carrier-protein)] [chloroplast] + [GL0201] DG(18:3(9Z,12Z,15Z)/16:2(7Z,10Z)), prokaryotic [chloroplastMembrane] -> holo-[acyl-carrier-protein] [chloroplast] + [GL0301] TG(16:2(7Z,10Z)_18:1(9Z)_18:3(9Z,12Z,15Z)) [plastoglobuli]
   Genes: ATSus_1_1G49760

18. phytyl ester synthase, EC 2.3.1.-
   [FA0706] 18:1(9Z)-acp [Oleoyl-(acyl-carrier-protein)] [chloroplast] + [GL0201] DG(18:3(9Z,12Z,15Z)/16:2(7Z,10Z)), prokaryotic [chloroplastMembrane] -> holo-[acyl-carrier-protein] [chloroplast] + [GL0301] TG(16:2(7Z,10Z)_18:1(9Z)_18:3(9Z,12Z,15Z)) [plastoglobuli]
   Genes: ATSus_1_3G35930

19. phytyl ester synthase, EC 2.3.1.-
   [FA0706] 16:0-acp [Hexadecanoyl-[acyl-carrier-protein]] [chloroplast] + [GL0201] DG(18:1(9Z)/16:2(7Z,10Z)), prokaryotic [chloroplastMembrane] -> holo-[acyl-carrier-protein] [chloroplast] + [GL0301] TG(16:0_16:2(7Z,10Z)_18:1(9Z)) [plastoglobuli]
   Genes: ATSus_1_1G49760

20. phytyl ester synthase, EC 2.3.1.-
   [FA0706] 16:0-acp [Hexadecanoyl-[acyl-carrier-protein]] [chloroplast] + [GL0201] DG(18:1(9Z)/16:2(7Z,10Z)), prokaryotic [chloroplastMembrane] -> holo-[acyl-carrier-protein] [chloroplast] + [GL0301] TG(16:0_16:2(7Z,10Z)_18:1(9Z)) [plastoglobuli]
   Genes: ATSus_1_3G35930

21. phytyl ester synthase, EC 2.3.1.-
   [FA0706] 18:1(9Z)-acp [Oleoyl-(acyl-carrier-protein)] [chloroplast] + [GL0201] DG(18:3(9Z,12Z,15Z)/16:3(7Z,10Z,13Z)), prokaryotic [chloroplastMembrane] -> holo-[acyl-carrier-protein] [chloroplast] + [GL0301] TG(18:3(9Z,12Z,15Z)/16:3(7Z,10Z,13Z)/18:1(9Z)) [plastoglobuli]
   Genes: ATSus_1_1G49760

22. phytyl ester synthase, EC 2.3.1.-
   [FA0706] 18:1(9Z)-acp [Oleoyl-(acyl-carrier-protein)] [chloroplast] + [GL0201] DG(18:3(9Z,12Z,15Z)/16:3(7Z,10Z,13Z)), prokaryotic [chloroplastMembrane] -> holo-[acyl-carrier-protein] [chloroplast] + [GL0301] TG(18:3(9Z,12Z,15Z)/16:3(7Z,10Z,13Z)/18:1(9Z)) [plastoglobuli]
   Genes: ATSus_1_3G35930

23. phytyl ester synthase, EC 2.3.1.-
   [FA0706] 18:1(9Z)-acp [Oleoyl-(acyl-carrier-protein)] [chloroplast] + [GL0201] DG(18:1(9Z)_18:2(9Z,12Z)) [chloroplastMembrane] -> holo-[acyl-carrier-protein] [chloroplast] + [GL0301] TG(18:1(9Z)/18:2(9Z,12Z)/18:1(9Z)) [plastoglobuli]
   Genes: ATSus_1_1G49760

24. phytyl ester synthase, EC 2.3.1.-
   [FA0706] 18:1(9Z)-acp [Oleoyl-(acyl-carrier-protein)] [chloroplast] + [GL0201] DG(18:1(9Z)_18:2(9Z,12Z)) [chloroplastMembrane] -> holo-[acyl-carrier-protein] [chloroplast] + [GL0301] TG(18:1(9Z)/18:2(9Z,12Z)/18:1(9Z)) [plastoglobuli]
   Genes: ATSus_1_3G35930

25. phytyl ester synthase, EC 2.3.1.-
   [FA0706] 18:1(9Z)-acp [Oleoyl-(acyl-carrier-protein)] [chloroplast] + [GL0201] DG(18:2(9Z,12Z)/18:2(9Z,12Z)) [chloroplastMembrane] -> holo-[acyl-carrier-protein] [chloroplast] + [GL0301] TG(18:1(9Z)_18:2(9Z,12Z)_18:2(9Z,12Z)) [plastoglobuli]
   Genes: ATSus_1_1G49760

26. phytyl ester synthase, EC 2.3.1.-
   [FA0706] 18:1(9Z)-acp [Oleoyl-(acyl-carrier-protein)] [chloroplast] + [GL0201] DG(18:2(9Z,12Z)/18:2(9Z,12Z)) [chloroplastMembrane] -> holo-[acyl-carrier-protein] [chloroplast] + [GL0301] TG(18:1(9Z)_18:2(9Z,12Z)_18:2(9Z,12Z)) [plastoglobuli]
   Genes: ATSus_1_3G35930

27. phytyl ester synthase, EC 2.3.1.-
   [FA0706] 18:1(9Z)-acp [Oleoyl-(acyl-carrier-protein)] [chloroplast] + [GL0201] DG(18:3(9Z,12Z,15Z)/18:3(9Z,12Z,15Z)) [chloroplastMembrane] -> holo-[acyl-carrier-protein] [chloroplast] + [GL0301] TG(18:3(9Z,12Z,15Z)/18:3(9Z,12Z,15Z)/18:1(9Z)) [plastoglobuli]
   Genes: ATSus_1_1G49760

28. phytyl ester synthase, EC 2.3.1.-
   [FA0706] 18:1(9Z)-acp [Oleoyl-(acyl-carrier-protein)] [chloroplast] + [GL0201] DG(18:3(9Z,12Z,15Z)/18:3(9Z,12Z,15Z)) [chloroplastMembrane] -> holo-[acyl-carrier-protein] [chloroplast] + [GL0301] TG(18:3(9Z,12Z,15Z)/18:3(9Z,12Z,15Z)/18:1(9Z)) [plastoglobuli]
   Genes: ATSus_1_3G35930

29. phytyl ester synthase, EC 2.3.1.-
   [FA0705] CoA 18:2(9Z,12Z) [Linoleoyl-CoA] [chloroplastMembrane] + [GL0201] DG(16:0/16:0) [chloroplastMembrane] -> Coenzyme A [chloroplast] + [GL0301] TG(16:0/16:0/18:2(9Z,12Z)) [plastoglobuli]
   Genes: ATSus_1_1G49760

30. phytyl ester synthase, EC 2.3.1.-
   [FA0705] CoA 18:2(9Z,12Z) [Linoleoyl-CoA] [chloroplastMembrane] + [GL0201] DG(16:0/16:0) [chloroplastMembrane] -> Coenzyme A [chloroplast] + [GL0301] TG(16:0/16:0/18:2(9Z,12Z)) [plastoglobuli]
   Genes: ATSus_1_3G35930

31. phytyl ester synthase, EC 2.3.1.-
   [FA0705] CoA 18:2(9Z,12Z) [Linoleoyl-CoA] [chloroplastMembrane] + [GL0201] DG(16:1(7Z)_16:0) [chloroplastMembrane] -> Coenzyme A [chloroplast] + [GL0301] TG(16:0_16:1(7Z)_18:2(9Z,12Z)) [plastoglobuli]
   Genes: ATSus_1_1G49760

32. phytyl ester synthase, EC 2.3.1.-
   [FA0705] CoA 18:2(9Z,12Z) [Linoleoyl-CoA] [chloroplastMembrane] + [GL0201] DG(16:1(7Z)_16:0) [chloroplastMembrane] -> Coenzyme A [chloroplast] + [GL0301] TG(16:0_16:1(7Z)_18:2(9Z,12Z)) [plastoglobuli]
   Genes: ATSus_1_3G35930

33. phytyl ester synthase, EC 2.3.1.-
   [FA0705] CoA 18:2(9Z,12Z) [Linoleoyl-CoA] [chloroplastMembrane] + [GL0201] DG(16:1(7Z)/16:1(7Z)) [chloroplastMembrane] -> Coenzyme A [chloroplast] + [GL0301] TG(16:1(7Z)_16:1(7Z)_18:2(9Z,12Z)) [plastoglobuli]
   Genes: ATSus_1_1G49760

34. phytyl ester synthase, EC 2.3.1.-
   [FA0705] CoA 18:2(9Z,12Z) [Linoleoyl-CoA] [chloroplastMembrane] + [GL0201] DG(16:1(7Z)/16:1(7Z)) [chloroplastMembrane] -> Coenzyme A [chloroplast] + [GL0301] TG(16:1(7Z)_16:1(7Z)_18:2(9Z,12Z)) [plastoglobuli]
   Genes: ATSus_1_3G35930

35. phytyl ester synthase, EC 2.3.1.-
   [FA0705] CoA 18:2(9Z,12Z) [Linoleoyl-CoA] [chloroplastMembrane] + [GL0201] DG(16:1(7Z)_16:2(7Z,10Z)) [chloroplastMembrane] -> Coenzyme A [chloroplast] + [GL0301] TG(16:1(7Z)_16:2(7Z,10Z)_18:2(9Z,12Z)) [plastoglobuli]
   Genes: ATSus_1_1G49760

36. phytyl ester synthase, EC 2.3.1.-
   [FA0705] CoA 18:2(9Z,12Z) [Linoleoyl-CoA] [chloroplastMembrane] + [GL0201] DG(16:1(7Z)_16:2(7Z,10Z)) [chloroplastMembrane] -> Coenzyme A [chloroplast] + [GL0301] TG(16:1(7Z)_16:2(7Z,10Z)_18:2(9Z,12Z)) [plastoglobuli]
   Genes: ATSus_1_3G35930

37. phytyl ester synthase, EC 2.3.1.-
   [FA0705] CoA 18:2(9Z,12Z) [Linoleoyl-CoA] [chloroplastMembrane] + [GL0201] DG(16:2(7Z,10Z)/16:2(7Z,10Z)) [chloroplastMembrane] -> Coenzyme A [chloroplast] + [GL0301] TG(16:2(7Z,10Z)_16:2(7Z,10Z)_18:2(9Z,12Z)) [plastoglobuli]
   Genes: ATSus_1_1G49760

38. phytyl ester synthase, EC 2.3.1.-
   [FA0705] CoA 18:2(9Z,12Z) [Linoleoyl-CoA] [chloroplastMembrane] + [GL0201] DG(16:2(7Z,10Z)/16:2(7Z,10Z)) [chloroplastMembrane] -> Coenzyme A [chloroplast] + [GL0301] TG(16:2(7Z,10Z)_16:2(7Z,10Z)_18:2(9Z,12Z)) [plastoglobuli]
   Genes: ATSus_1_3G35930

39. phytyl ester synthase, EC 2.3.1.-
   [FA0706] 16:0-acp [Hexadecanoyl-[acyl-carrier-protein]] [chloroplast] + [GL0201] DG(18:2(9Z,12Z)/16:1(7Z)), prokaryotic [chloroplastMembrane] -> holo-[acyl-carrier-protein] [chloroplast] + [GL0301] TG(16:0_16:1(7Z)_18:2(9Z,12Z)) [plastoglobuli]
   Genes: ATSus_1_1G49760

40. phytyl ester synthase, EC 2.3.1.-
   [FA0706] 16:0-acp [Hexadecanoyl-[acyl-carrier-protein]] [chloroplast] + [GL0201] DG(18:2(9Z,12Z)/16:1(7Z)), prokaryotic [chloroplastMembrane] -> holo-[acyl-carrier-protein] [chloroplast] + [GL0301] TG(16:0_16:1(7Z)_18:2(9Z,12Z)) [plastoglobuli]
   Genes: ATSus_1_3G35930

41. phytyl ester synthase, EC 2.3.1.-
   [FA0705] CoA 18:2(9Z,12Z) [Linoleoyl-CoA] [chloroplastMembrane] + [GL0201] DG(16:2(7Z,10Z)/16:3(7Z,10Z,13Z)) [chloroplastMembrane] -> Coenzyme A [chloroplast] + [GL0301] TG(16:2(7Z,10Z)_16:3(7Z,10Z,13Z)_18:2(9Z,12Z)) [plastoglobuli]
   Genes: ATSus_1_1G49760

42. phytyl ester synthase, EC 2.3.1.-
   [FA0705] CoA 18:2(9Z,12Z) [Linoleoyl-CoA] [chloroplastMembrane] + [GL0201] DG(16:2(7Z,10Z)/16:3(7Z,10Z,13Z)) [chloroplastMembrane] -> Coenzyme A [chloroplast] + [GL0301] TG(16:2(7Z,10Z)_16:3(7Z,10Z,13Z)_18:2(9Z,12Z)) [plastoglobuli]
   Genes: ATSus_1_3G35930

43. phytyl ester synthase, EC 2.3.1.-
   [FA0705] CoA 18:2(9Z,12Z) [Linoleoyl-CoA] [chloroplastMembrane] + [GL0201] DG(18:1(9Z)/16:0), prokaryotic [chloroplastMembrane] -> Coenzyme A [chloroplast] + [GL0301] TG(16:0_18:1(9Z)_18:2(9Z,12Z)) [plastoglobuli]
   Genes: ATSus_1_1G49760

44. phytyl ester synthase, EC 2.3.1.-
   [FA0705] CoA 18:2(9Z,12Z) [Linoleoyl-CoA] [chloroplastMembrane] + [GL0201] DG(18:1(9Z)/16:0), prokaryotic [chloroplastMembrane] -> Coenzyme A [chloroplast] + [GL0301] TG(16:0_18:1(9Z)_18:2(9Z,12Z)) [plastoglobuli]
   Genes: ATSus_1_3G35930

45. phytyl ester synthase, EC 2.3.1.-
   [FA0705] CoA 18:2(9Z,12Z) [Linoleoyl-CoA] [chloroplastMembrane] + [GL0201] DG(18:1(9Z)/16:1(7Z)), prokaryotic [chloroplastMembrane] -> Coenzyme A [chloroplast] + [GL0301] TG(16:1(7Z)_18:1(9Z)_18:2(9Z,12Z)) [plastoglobuli]
   Genes: ATSus_1_1G49760

46. phytyl ester synthase, EC 2.3.1.-
   [FA0705] CoA 18:2(9Z,12Z) [Linoleoyl-CoA] [chloroplastMembrane] + [GL0201] DG(18:1(9Z)/16:1(7Z)), prokaryotic [chloroplastMembrane] -> Coenzyme A [chloroplast] + [GL0301] TG(16:1(7Z)_18:1(9Z)_18:2(9Z,12Z)) [plastoglobuli]
   Genes: ATSus_1_3G35930

47. phytyl ester synthase, EC 2.3.1.-
   [FA0705] CoA 18:2(9Z,12Z) [Linoleoyl-CoA] [chloroplastMembrane] + [GL0201] DG(18:1(9Z)/16:2(7Z,10Z)), prokaryotic [chloroplastMembrane] -> Coenzyme A [chloroplast] + [GL0301] TG(16:2(7Z,10Z)_18:1(9Z)_18:2(9Z,12Z)) [plastoglobuli]
   Genes: ATSus_1_1G49760

48. phytyl ester synthase, EC 2.3.1.-
   [FA0705] CoA 18:2(9Z,12Z) [Linoleoyl-CoA] [chloroplastMembrane] + [GL0201] DG(18:1(9Z)/16:2(7Z,10Z)), prokaryotic [chloroplastMembrane] -> Coenzyme A [chloroplast] + [GL0301] TG(16:2(7Z,10Z)_18:1(9Z)_18:2(9Z,12Z)) [plastoglobuli]
   Genes: ATSus_1_3G35930

49. phytyl ester synthase, EC 2.3.1.-
   [FA0705] CoA 18:2(9Z,12Z) [Linoleoyl-CoA] [chloroplastMembrane] + [GL0201] DG(18:2(9Z,12Z)/16:1(7Z)), prokaryotic [chloroplastMembrane] -> Coenzyme A [chloroplast] + [GL0301] TG(16:1(7Z)_18:2(9Z,12Z)_18:2(9Z,12Z)) [plastoglobuli]
   Genes: ATSus_1_1G49760

50. phytyl ester synthase, EC 2.3.1.-
   [FA0705] CoA 18:2(9Z,12Z) [Linoleoyl-CoA] [chloroplastMembrane] + [GL0201] DG(18:2(9Z,12Z)/16:1(7Z)), prokaryotic [chloroplastMembrane] -> Coenzyme A [chloroplast] + [GL0301] TG(16:1(7Z)_18:2(9Z,12Z)_18:2(9Z,12Z)) [plastoglobuli]
   Genes: ATSus_1_3G35930

51. phytyl ester synthase, EC 2.3.1.-
   [FA0705] CoA 18:2(9Z,12Z) [Linoleoyl-CoA] [chloroplastMembrane] + [GL0201] DG(18:2(9Z,12Z)/16:2(7Z,10Z)), prokaryotic [chloroplastMembrane] -> Coenzyme A [chloroplast] + [GL0301] TG(16:2(7Z,10Z)_18:2(9Z,12Z)_18:2(9Z,12Z)) [plastoglobuli]
   Genes: ATSus_1_1G49760

52. phytyl ester synthase, EC 2.3.1.-
   [FA0705] CoA 18:2(9Z,12Z) [Linoleoyl-CoA] [chloroplastMembrane] + [GL0201] DG(18:2(9Z,12Z)/16:2(7Z,10Z)), prokaryotic [chloroplastMembrane] -> Coenzyme A [chloroplast] + [GL0301] TG(16:2(7Z,10Z)_18:2(9Z,12Z)_18:2(9Z,12Z)) [plastoglobuli]
   Genes: ATSus_1_3G35930

53. phytyl ester synthase, EC 2.3.1.-
   [FA0705] CoA 18:2(9Z,12Z) [Linoleoyl-CoA] [chloroplastMembrane] + [GL0201] DG(18:2(9Z,12Z)/16:3(7Z,10Z,13Z)), prokaryotic [chloroplastMembrane] -> Coenzyme A [chloroplast] + [GL0301] TG(16:3(7Z,10Z,13Z)_18:2(9Z,12Z)_18:2(9Z,12Z)) [plastoglobuli]
   Genes: ATSus_1_1G49760

54. phytyl ester synthase, EC 2.3.1.-
   [FA0705] CoA 18:2(9Z,12Z) [Linoleoyl-CoA] [chloroplastMembrane] + [GL0201] DG(18:2(9Z,12Z)/16:3(7Z,10Z,13Z)), prokaryotic [chloroplastMembrane] -> Coenzyme A [chloroplast] + [GL0301] TG(16:3(7Z,10Z,13Z)_18:2(9Z,12Z)_18:2(9Z,12Z)) [plastoglobuli]
   Genes: ATSus_1_3G35930

55. phytyl ester synthase, EC 2.3.1.-
   [FA0705] CoA 18:2(9Z,12Z) [Linoleoyl-CoA] [chloroplastMembrane] + [GL0201] DG(18:3(9Z,12Z,15Z)/16:2(7Z,10Z)), prokaryotic [chloroplastMembrane] -> Coenzyme A [chloroplast] + [GL0301] TG(16:2(7Z,10Z)_18:2(9Z,12Z)_18:3(9Z,12Z,15Z)) [plastoglobuli]
   Genes: ATSus_1_1G49760

56. phytyl ester synthase, EC 2.3.1.-
   [FA0705] CoA 18:2(9Z,12Z) [Linoleoyl-CoA] [chloroplastMembrane] + [GL0201] DG(18:3(9Z,12Z,15Z)/16:2(7Z,10Z)), prokaryotic [chloroplastMembrane] -> Coenzyme A [chloroplast] + [GL0301] TG(16:2(7Z,10Z)_18:2(9Z,12Z)_18:3(9Z,12Z,15Z)) [plastoglobuli]
   Genes: ATSus_1_3G35930

57. phytyl ester synthase, EC 2.3.1.-
   [FA0705] CoA 18:2(9Z,12Z) [Linoleoyl-CoA] [chloroplastMembrane] + [GL0201] DG(18:3(9Z,12Z,15Z)/16:3(7Z,10Z,13Z)), prokaryotic [chloroplastMembrane] -> Coenzyme A [chloroplast] + [GL0301] TG(16:3(7Z,10Z,13Z)_18:2(9Z,12Z)_18:3(9Z,12Z,15Z)) [plastoglobuli]
   Genes: ATSus_1_1G49760

58. phytyl ester synthase, EC 2.3.1.-
   [FA0705] CoA 18:2(9Z,12Z) [Linoleoyl-CoA] [chloroplastMembrane] + [GL0201] DG(18:3(9Z,12Z,15Z)/16:3(7Z,10Z,13Z)), prokaryotic [chloroplastMembrane] -> Coenzyme A [chloroplast] + [GL0301] TG(16:3(7Z,10Z,13Z)_18:2(9Z,12Z)_18:3(9Z,12Z,15Z)) [plastoglobuli]
   Genes: ATSus_1_3G35930

59. phytyl ester synthase, EC 2.3.1.-
   [FA0706] 16:0-acp [Hexadecanoyl-[acyl-carrier-protein]] [chloroplast] + [GL0201] DG(18:2(9Z,12Z)/16:2(7Z,10Z)), prokaryotic [chloroplastMembrane] -> holo-[acyl-carrier-protein] [chloroplast] + [GL0301] TG(18:2(9Z,12Z)/16:2(7Z,10Z)/16:0) [plastoglobuli]
   Genes: ATSus_1_1G49760

60. phytyl ester synthase, EC 2.3.1.-
   [FA0706] 16:0-acp [Hexadecanoyl-[acyl-carrier-protein]] [chloroplast] + [GL0201] DG(18:2(9Z,12Z)/16:2(7Z,10Z)), prokaryotic [chloroplastMembrane] -> holo-[acyl-carrier-protein] [chloroplast] + [GL0301] TG(18:2(9Z,12Z)/16:2(7Z,10Z)/16:0) [plastoglobuli]
   Genes: ATSus_1_3G35930

61. phytyl ester synthase, EC 2.3.1.-
   [FA0705] CoA 18:2(9Z,12Z) [Linoleoyl-CoA] [chloroplastMembrane] + [GL0201] DG(18:1(9Z)_18:2(9Z,12Z)) [chloroplastMembrane] -> Coenzyme A [chloroplast] + [GL0301] TG(18:1(9Z)_18:2(9Z,12Z)_18:2(9Z,12Z)) [plastoglobuli]
   Genes: ATSus_1_1G49760

62. phytyl ester synthase, EC 2.3.1.-
   [FA0705] CoA 18:2(9Z,12Z) [Linoleoyl-CoA] [chloroplastMembrane] + [GL0201] DG(18:1(9Z)_18:2(9Z,12Z)) [chloroplastMembrane] -> Coenzyme A [chloroplast] + [GL0301] TG(18:1(9Z)_18:2(9Z,12Z)_18:2(9Z,12Z)) [plastoglobuli]
   Genes: ATSus_1_3G35930

63. phytyl ester synthase, EC 2.3.1.-
   [FA0705] CoA 18:2(9Z,12Z) [Linoleoyl-CoA] [chloroplastMembrane] + [GL0201] DG(18:2(9Z,12Z)/18:2(9Z,12Z)) [chloroplastMembrane] -> Coenzyme A [chloroplast] + [GL0301] TG(18:2(9Z,12Z)/18:2(9Z,12Z)/18:2(9Z,12Z)) [plastoglobuli]
   Genes: ATSus_1_1G49760

64. phytyl ester synthase, EC 2.3.1.-
   [FA0705] CoA 18:2(9Z,12Z) [Linoleoyl-CoA] [chloroplastMembrane] + [GL0201] DG(18:2(9Z,12Z)/18:2(9Z,12Z)) [chloroplastMembrane] -> Coenzyme A [chloroplast] + [GL0301] TG(18:2(9Z,12Z)/18:2(9Z,12Z)/18:2(9Z,12Z)) [plastoglobuli]
   Genes: ATSus_1_3G35930

65. phytyl ester synthase, EC 2.3.1.-
   [FA0705] CoA 18:2(9Z,12Z) [Linoleoyl-CoA] [chloroplastMembrane] + [GL0201] DG(18:3(9Z,12Z,15Z)/18:3(9Z,12Z,15Z)) [chloroplastMembrane] -> Coenzyme A [chloroplast] + [GL0301] TG(18:2(9Z,12Z)_18:3(9Z,12Z,15Z)_18:3(9Z,12Z,15Z)) [plastoglobuli]
   Genes: ATSus_1_1G49760

66. phytyl ester synthase, EC 2.3.1.-
   [FA0705] CoA 18:2(9Z,12Z) [Linoleoyl-CoA] [chloroplastMembrane] + [GL0201] DG(18:3(9Z,12Z,15Z)/18:3(9Z,12Z,15Z)) [chloroplastMembrane] -> Coenzyme A [chloroplast] + [GL0301] TG(18:2(9Z,12Z)_18:3(9Z,12Z,15Z)_18:3(9Z,12Z,15Z)) [plastoglobuli]
   Genes: ATSus_1_3G35930

67. phytyl ester synthase, EC 2.3.1.-
   [FA0705] CoA 18:3(9Z,12Z,15Z) [Linolenoyl-CoA] [chloroplastMembrane] + [GL0201] DG(16:0/16:0) [chloroplastMembrane] -> Coenzyme A [chloroplast] + [GL0301] TG(16:0_16:0_18:3(9Z,12Z,15Z)) [plastoglobuli]
   Genes: ATSus_1_1G49760

68. phytyl ester synthase, EC 2.3.1.-
   [FA0705] CoA 18:3(9Z,12Z,15Z) [Linolenoyl-CoA] [chloroplastMembrane] + [GL0201] DG(16:0/16:0) [chloroplastMembrane] -> Coenzyme A [chloroplast] + [GL0301] TG(16:0_16:0_18:3(9Z,12Z,15Z)) [plastoglobuli]
   Genes: ATSus_1_3G35930

69. phytyl ester synthase, EC 2.3.1.-
   [FA0705] CoA 18:3(9Z,12Z,15Z) [Linolenoyl-CoA] [chloroplastMembrane] + [GL0201] DG(16:1(7Z)_16:0) [chloroplastMembrane] -> Coenzyme A [chloroplast] + [GL0301] TG(16:0_16:1(7Z)_18:3(9Z,12Z,15Z)) [plastoglobuli]
   Genes: ATSus_1_1G49760

70. phytyl ester synthase, EC 2.3.1.-
   [FA0705] CoA 18:3(9Z,12Z,15Z) [Linolenoyl-CoA] [chloroplastMembrane] + [GL0201] DG(16:1(7Z)_16:0) [chloroplastMembrane] -> Coenzyme A [chloroplast] + [GL0301] TG(16:0_16:1(7Z)_18:3(9Z,12Z,15Z)) [plastoglobuli]
   Genes: ATSus_1_3G35930

71. phytyl ester synthase, EC 2.3.1.-
   [FA0705] CoA 18:3(9Z,12Z,15Z) [Linolenoyl-CoA] [chloroplastMembrane] + [GL0201] DG(16:1(7Z)/16:1(7Z)) [chloroplastMembrane] -> Coenzyme A [chloroplast] + [GL0301] TG(16:1(7Z)/16:1(7Z)/18:3(9Z,12Z,15Z)) [plastoglobuli]
   Genes: ATSus_1_1G49760

72. phytyl ester synthase, EC 2.3.1.-
   [FA0705] CoA 18:3(9Z,12Z,15Z) [Linolenoyl-CoA] [chloroplastMembrane] + [GL0201] DG(16:1(7Z)/16:1(7Z)) [chloroplastMembrane] -> Coenzyme A [chloroplast] + [GL0301] TG(16:1(7Z)/16:1(7Z)/18:3(9Z,12Z,15Z)) [plastoglobuli]
   Genes: ATSus_1_3G35930

73. phytyl ester synthase, EC 2.3.1.-
   [FA0705] CoA 18:3(9Z,12Z,15Z) [Linolenoyl-CoA] [chloroplastMembrane] + [GL0201] DG(16:1(7Z)_16:2(7Z,10Z)) [chloroplastMembrane] -> Coenzyme A [chloroplast] + [GL0301] TG(16:1(7Z)_16:2(7Z,10Z)_18:3(9Z,12Z,15Z)) [plastoglobuli]
   Genes: ATSus_1_1G49760

74. phytyl ester synthase, EC 2.3.1.-
   [FA0705] CoA 18:3(9Z,12Z,15Z) [Linolenoyl-CoA] [chloroplastMembrane] + [GL0201] DG(16:1(7Z)_16:2(7Z,10Z)) [chloroplastMembrane] -> Coenzyme A [chloroplast] + [GL0301] TG(16:1(7Z)_16:2(7Z,10Z)_18:3(9Z,12Z,15Z)) [plastoglobuli]
   Genes: ATSus_1_3G35930

75. phytyl ester synthase, EC 2.3.1.-
   [FA0705] CoA 18:3(9Z,12Z,15Z) [Linolenoyl-CoA] [chloroplastMembrane] + [GL0201] DG(16:2(7Z,10Z)/16:2(7Z,10Z)) [chloroplastMembrane] -> Coenzyme A [chloroplast] + [GL0301] TG(16:2(7Z,10Z)_16:2(7Z,10Z)_18:3(9Z,12Z,15Z)) [plastoglobuli]
   Genes: ATSus_1_1G49760

76. phytyl ester synthase, EC 2.3.1.-
   [FA0705] CoA 18:3(9Z,12Z,15Z) [Linolenoyl-CoA] [chloroplastMembrane] + [GL0201] DG(16:2(7Z,10Z)/16:2(7Z,10Z)) [chloroplastMembrane] -> Coenzyme A [chloroplast] + [GL0301] TG(16:2(7Z,10Z)_16:2(7Z,10Z)_18:3(9Z,12Z,15Z)) [plastoglobuli]
   Genes: ATSus_1_3G35930

77. phytyl ester synthase, EC 2.3.1.-
   [FA0705] CoA 18:3(9Z,12Z,15Z) [Linolenoyl-CoA] [chloroplastMembrane] + [GL0201] DG(16:2(7Z,10Z)/16:3(7Z,10Z,13Z)) [chloroplastMembrane] -> Coenzyme A [chloroplast] + [GL0301] TG(16:2(7Z,10Z)_16:3(7Z,10Z,13Z)_18:3(9Z,12Z,15Z)) [plastoglobuli]
   Genes: ATSus_1_1G49760

78. phytyl ester synthase, EC 2.3.1.-
   [FA0705] CoA 18:3(9Z,12Z,15Z) [Linolenoyl-CoA] [chloroplastMembrane] + [GL0201] DG(16:2(7Z,10Z)/16:3(7Z,10Z,13Z)) [chloroplastMembrane] -> Coenzyme A [chloroplast] + [GL0301] TG(16:2(7Z,10Z)_16:3(7Z,10Z,13Z)_18:3(9Z,12Z,15Z)) [plastoglobuli]
   Genes: ATSus_1_3G35930

79. phytyl ester synthase, EC 2.3.1.-
   [FA0706] 16:0-acp [Hexadecanoyl-[acyl-carrier-protein]] [chloroplast] + [GL0201] DG(18:2(9Z,12Z)/16:3(7Z,10Z,13Z)), prokaryotic [chloroplastMembrane] -> holo-[acyl-carrier-protein] [chloroplast] + [GL0301] TG(18:2(9Z,12Z)/16:3(7Z,10Z,13Z)/16:0) [plastoglobuli]
   Genes: ATSus_1_1G49760

80. phytyl ester synthase, EC 2.3.1.-
   [FA0706] 16:0-acp [Hexadecanoyl-[acyl-carrier-protein]] [chloroplast] + [GL0201] DG(18:2(9Z,12Z)/16:3(7Z,10Z,13Z)), prokaryotic [chloroplastMembrane] -> holo-[acyl-carrier-protein] [chloroplast] + [GL0301] TG(18:2(9Z,12Z)/16:3(7Z,10Z,13Z)/16:0) [plastoglobuli]
   Genes: ATSus_1_3G35930

81. phytyl ester synthase, EC 2.3.1.-
   [FA0705] CoA 18:3(9Z,12Z,15Z) [Linolenoyl-CoA] [chloroplastMembrane] + [GL0201] DG(18:1(9Z)/16:0), prokaryotic [chloroplastMembrane] -> Coenzyme A [chloroplast] + [GL0301] TG(16:0_18:1(9Z)_18:3(9Z,12Z,15Z)) [plastoglobuli]
   Genes: ATSus_1_1G49760

82. phytyl ester synthase, EC 2.3.1.-
   [FA0705] CoA 18:3(9Z,12Z,15Z) [Linolenoyl-CoA] [chloroplastMembrane] + [GL0201] DG(18:1(9Z)/16:0), prokaryotic [chloroplastMembrane] -> Coenzyme A [chloroplast] + [GL0301] TG(16:0_18:1(9Z)_18:3(9Z,12Z,15Z)) [plastoglobuli]
   Genes: ATSus_1_3G35930

83. phytyl ester synthase, EC 2.3.1.-
   [FA0705] CoA 18:3(9Z,12Z,15Z) [Linolenoyl-CoA] [chloroplastMembrane] + [GL0201] DG(18:1(9Z)/16:1(7Z)), prokaryotic [chloroplastMembrane] -> Coenzyme A [chloroplast] + [GL0301] TG(18:1(9Z)/16:1(7Z)/18:3(9Z,12Z,15Z)) [plastoglobuli]
   Genes: ATSus_1_1G49760

84. phytyl ester synthase, EC 2.3.1.-
   [FA0705] CoA 18:3(9Z,12Z,15Z) [Linolenoyl-CoA] [chloroplastMembrane] + [GL0201] DG(18:1(9Z)/16:1(7Z)), prokaryotic [chloroplastMembrane] -> Coenzyme A [chloroplast] + [GL0301] TG(18:1(9Z)/16:1(7Z)/18:3(9Z,12Z,15Z)) [plastoglobuli]
   Genes: ATSus_1_3G35930

85. phytyl ester synthase, EC 2.3.1.-
   [FA0705] CoA 18:3(9Z,12Z,15Z) [Linolenoyl-CoA] [chloroplastMembrane] + [GL0201] DG(18:1(9Z)/16:2(7Z,10Z)), prokaryotic [chloroplastMembrane] -> Coenzyme A [chloroplast] + [GL0301] TG(16:2(7Z,10Z)_18:1(9Z)_18:3(9Z,12Z,15Z)) [plastoglobuli]
   Genes: ATSus_1_1G49760

86. phytyl ester synthase, EC 2.3.1.-
   [FA0705] CoA 18:3(9Z,12Z,15Z) [Linolenoyl-CoA] [chloroplastMembrane] + [GL0201] DG(18:1(9Z)/16:2(7Z,10Z)), prokaryotic [chloroplastMembrane] -> Coenzyme A [chloroplast] + [GL0301] TG(16:2(7Z,10Z)_18:1(9Z)_18:3(9Z,12Z,15Z)) [plastoglobuli]
   Genes: ATSus_1_3G35930

87. phytyl ester synthase, EC 2.3.1.-
   [FA0705] CoA 18:3(9Z,12Z,15Z) [Linolenoyl-CoA] [chloroplastMembrane] + [GL0201] DG(18:2(9Z,12Z)/16:1(7Z)), prokaryotic [chloroplastMembrane] -> Coenzyme A [chloroplast] + [GL0301] TG(16:1(7Z)_18:2(9Z,12Z)_18:3(9Z,12Z,15Z)) [plastoglobuli]
   Genes: ATSus_1_1G49760

88. phytyl ester synthase, EC 2.3.1.-
   [FA0705] CoA 18:3(9Z,12Z,15Z) [Linolenoyl-CoA] [chloroplastMembrane] + [GL0201] DG(18:2(9Z,12Z)/16:1(7Z)), prokaryotic [chloroplastMembrane] -> Coenzyme A [chloroplast] + [GL0301] TG(16:1(7Z)_18:2(9Z,12Z)_18:3(9Z,12Z,15Z)) [plastoglobuli]
   Genes: ATSus_1_3G35930

89. phytyl ester synthase, EC 2.3.1.-
   [FA0705] CoA 18:3(9Z,12Z,15Z) [Linolenoyl-CoA] [chloroplastMembrane] + [GL0201] DG(18:2(9Z,12Z)/16:2(7Z,10Z)), prokaryotic [chloroplastMembrane] -> Coenzyme A [chloroplast] + [GL0301] TG(16:2(7Z,10Z)_18:2(9Z,12Z)_18:3(9Z,12Z,15Z)) [plastoglobuli]
   Genes: ATSus_1_1G49760

90. phytyl ester synthase, EC 2.3.1.-
   [FA0705] CoA 18:3(9Z,12Z,15Z) [Linolenoyl-CoA] [chloroplastMembrane] + [GL0201] DG(18:2(9Z,12Z)/16:2(7Z,10Z)), prokaryotic [chloroplastMembrane] -> Coenzyme A [chloroplast] + [GL0301] TG(16:2(7Z,10Z)_18:2(9Z,12Z)_18:3(9Z,12Z,15Z)) [plastoglobuli]
   Genes: ATSus_1_3G35930

91. phytyl ester synthase, EC 2.3.1.-
   [FA0705] CoA 18:3(9Z,12Z,15Z) [Linolenoyl-CoA] [chloroplastMembrane] + [GL0201] DG(18:2(9Z,12Z)/16:3(7Z,10Z,13Z)), prokaryotic [chloroplastMembrane] -> Coenzyme A [chloroplast] + [GL0301] TG(16:3(7Z,10Z,13Z)_18:2(9Z,12Z)_18:3(9Z,12Z,15Z)) [plastoglobuli]
   Genes: ATSus_1_1G49760

92. phytyl ester synthase, EC 2.3.1.-
   [FA0705] CoA 18:3(9Z,12Z,15Z) [Linolenoyl-CoA] [chloroplastMembrane] + [GL0201] DG(18:2(9Z,12Z)/16:3(7Z,10Z,13Z)), prokaryotic [chloroplastMembrane] -> Coenzyme A [chloroplast] + [GL0301] TG(16:3(7Z,10Z,13Z)_18:2(9Z,12Z)_18:3(9Z,12Z,15Z)) [plastoglobuli]
   Genes: ATSus_1_3G35930

93. phytyl ester synthase, EC 2.3.1.-
   [FA0705] CoA 18:3(9Z,12Z,15Z) [Linolenoyl-CoA] [chloroplastMembrane] + [GL0201] DG(18:3(9Z,12Z,15Z)/16:2(7Z,10Z)), prokaryotic [chloroplastMembrane] -> Coenzyme A [chloroplast] + [GL0301] TG(16:2(7Z,10Z)_18:3(9Z,12Z,15Z)_18:3(9Z,12Z,15Z)) [plastoglobuli]
   Genes: ATSus_1_1G49760

94. phytyl ester synthase, EC 2.3.1.-
   [FA0705] CoA 18:3(9Z,12Z,15Z) [Linolenoyl-CoA] [chloroplastMembrane] + [GL0201] DG(18:3(9Z,12Z,15Z)/16:2(7Z,10Z)), prokaryotic [chloroplastMembrane] -> Coenzyme A [chloroplast] + [GL0301] TG(16:2(7Z,10Z)_18:3(9Z,12Z,15Z)_18:3(9Z,12Z,15Z)) [plastoglobuli]
   Genes: ATSus_1_3G35930

95. phytyl ester synthase, EC 2.3.1.-
   [FA0705] CoA 18:3(9Z,12Z,15Z) [Linolenoyl-CoA] [chloroplastMembrane] + [GL0201] DG(18:3(9Z,12Z,15Z)/16:3(7Z,10Z,13Z)), prokaryotic [chloroplastMembrane] -> Coenzyme A [chloroplast] + [GL0301] TG(16:3(7Z,10Z,13Z)_18:3(9Z,12Z,15Z)_18:3(9Z,12Z,15Z)) [plastoglobuli]
   Genes: ATSus_1_1G49760

96. phytyl ester synthase, EC 2.3.1.-
   [FA0705] CoA 18:3(9Z,12Z,15Z) [Linolenoyl-CoA] [chloroplastMembrane] + [GL0201] DG(18:3(9Z,12Z,15Z)/16:3(7Z,10Z,13Z)), prokaryotic [chloroplastMembrane] -> Coenzyme A [chloroplast] + [GL0301] TG(16:3(7Z,10Z,13Z)_18:3(9Z,12Z,15Z)_18:3(9Z,12Z,15Z)) [plastoglobuli]
   Genes: ATSus_1_3G35930

97. phytyl ester synthase, EC 2.3.1.-
   [FA0705] CoA 18:3(9Z,12Z,15Z) [Linolenoyl-CoA] [chloroplastMembrane] + [GL0201] DG(18:1(9Z)_18:2(9Z,12Z)) [chloroplastMembrane] -> Coenzyme A [chloroplast] + [GL0301] TG(18:1(9Z)_18:2(9Z,12Z)_18:3(9Z,12Z,15Z)) [plastoglobuli]
   Genes: ATSus_1_1G49760

98. phytyl ester synthase, EC 2.3.1.-
   [FA0705] CoA 18:3(9Z,12Z,15Z) [Linolenoyl-CoA] [chloroplastMembrane] + [GL0201] DG(18:1(9Z)_18:2(9Z,12Z)) [chloroplastMembrane] -> Coenzyme A [chloroplast] + [GL0301] TG(18:1(9Z)_18:2(9Z,12Z)_18:3(9Z,12Z,15Z)) [plastoglobuli]
   Genes: ATSus_1_3G35930

99. phytyl ester synthase, EC 2.3.1.-
   [FA0706] 16:0-acp [Hexadecanoyl-[acyl-carrier-protein]] [chloroplast] + [GL0201] DG(18:3(9Z,12Z,15Z)/16:2(7Z,10Z)), prokaryotic [chloroplastMembrane] -> holo-[acyl-carrier-protein] [chloroplast] + [GL0301] TG(16:0_16:2(7Z,10Z)_18:3(9Z,12Z,15Z)) [plastoglobuli]
   Genes: ATSus_1_1G49760

100. phytyl ester synthase, EC 2.3.1.-
   [FA0706] 16:0-acp [Hexadecanoyl-[acyl-carrier-protein]] [chloroplast] + [GL0201] DG(18:3(9Z,12Z,15Z)/16:2(7Z,10Z)), prokaryotic [chloroplastMembrane] -> holo-[acyl-carrier-protein] [chloroplast] + [GL0301] TG(16:0_16:2(7Z,10Z)_18:3(9Z,12Z,15Z)) [plastoglobuli]
   Genes: ATSus_1_3G35930

101. phytyl ester synthase, EC 2.3.1.-
   [FA0705] CoA 18:3(9Z,12Z,15Z) [Linolenoyl-CoA] [chloroplastMembrane] + [GL0201] DG(18:2(9Z,12Z)/18:2(9Z,12Z)) [chloroplastMembrane] -> Coenzyme A [chloroplast] + [GL0301] TG(18:2(9Z,12Z)_18:2(9Z,12Z)_18:3(9Z,12Z,15Z)) [plastoglobuli]
   Genes: ATSus_1_1G49760

102. phytyl ester synthase, EC 2.3.1.-
   [FA0705] CoA 18:3(9Z,12Z,15Z) [Linolenoyl-CoA] [chloroplastMembrane] + [GL0201] DG(18:2(9Z,12Z)/18:2(9Z,12Z)) [chloroplastMembrane] -> Coenzyme A [chloroplast] + [GL0301] TG(18:2(9Z,12Z)_18:2(9Z,12Z)_18:3(9Z,12Z,15Z)) [plastoglobuli]
   Genes: ATSus_1_3G35930

103. phytyl ester synthase, EC 2.3.1.-
   [FA0705] CoA 18:3(9Z,12Z,15Z) [Linolenoyl-CoA] [chloroplastMembrane] + [GL0201] DG(18:3(9Z,12Z,15Z)/18:3(9Z,12Z,15Z)) [chloroplastMembrane] -> Coenzyme A [chloroplast] + [GL0301] TG(18:3(9Z,12Z,15Z)/18:3(9Z,12Z,15Z)/18:3(9Z,12Z,15Z)) [plastoglobuli]
   Genes: ATSus_1_1G49760